Biosynthesis of cofactors - Arcanobacterium buesumense
KEGG pathway arca01240
Organism: Arcanobacterium buesumense (Prokaryotes > Bacteria > Actinomycetota > Arcanobacterium)
Projected from a reference pathway through KEGG orthologs, so not all of it need apply to this organism.
Class: Pathway map

Coenzyme A biosynthesis, pantothenate => CoA (module M00120, complete in this genome)
1) Pantothenate => D-4'-Phosphopantothenate. ATP + Pantothenate <=> ADP + D-4'-Phosphopantothenate (R03018, EC 2.7.1.33). Catalysed by type I pantothenate kinase: HC352_06930.
2) D-4'-Phosphopantothenate => (R)-4'-Phosphopantothenoyl-L-cysteine. CTP + D-4'-Phosphopantothenate + L-Cysteine <=> CMP + Diphosphate + (R)-4'-Phosphopantothenoyl-L-cysteine (R04231, EC 6.3.2.5). Catalysed by phosphopantothenoylcysteine decarboxylase / phosphopantothenate---cysteine ligase: coaBC (HC352_04065).
3) (R)-4'-Phosphopantothenoyl-L-cysteine => Pantetheine 4'-phosphate. (R)-4'-Phosphopantothenoyl-L-cysteine <=> Pantetheine 4'-phosphate + CO2 (R03269, EC 4.1.1.36). Catalysed by phosphopantothenoylcysteine decarboxylase / phosphopantothenate---cysteine ligase: coaBC.
4) Pantetheine 4'-phosphate => Dephospho-CoA. ATP + Pantetheine 4'-phosphate <=> Diphosphate + Dephospho-CoA (R03035, EC 2.7.7.3). Catalysed by pantetheine-phosphate adenylyltransferase: coaD (HC352_05275).
5) Dephospho-CoA => CoA. ATP + Dephospho-CoA <=> ADP + CoA (R00130, EC 2.7.1.24). Catalysed by dephospho-CoA kinase: HC352_04280.

Adenine ribonucleotide biosynthesis, IMP => ADP,ATP (module M00049, complete in this genome)
1) IMP => N6-(1,2-Dicarboxyethyl)-AMP. GTP + IMP + L-Aspartate <=> GDP + Orthophosphate + N6-(1,2-Dicarboxyethyl)-AMP (R01135, EC 6.3.4.4). Catalysed by adenylosuccinate synthase: HC352_06075.
2) N6-(1,2-Dicarboxyethyl)-AMP => AMP. N6-(1,2-Dicarboxyethyl)-AMP <=> Fumarate + AMP (R01083, EC 4.3.2.2). Catalysed by adenylosuccinate lyase: HC352_06070.
3) AMP => ADP. ATP + AMP <=> 2 ADP (R00127, EC 2.7.4.3). Catalysed by adenylate kinase: HC352_07060.
4) ADP => ATP. ATP + NDP <=> ADP + Nucleoside triphosphate (R00331, EC 2.7.4.6). Catalysed by nucleoside-diphosphate kinase: ndk (HC352_02760).

C1-unit interconversion, prokaryotes (module M00140, complete in this genome)
1) Tetrahydrofolate => 5,10-Methylenetetrahydrofolate. 5,10-Methylenetetrahydrofolate + Glycine + H2O <=> Tetrahydrofolate + L-Serine (R00945, EC 2.1.2.1). Catalysed by glycine hydroxymethyltransferase: HC352_06585.
2) 5,10-Methylenetetrahydrofolate <=> 5,10-Methenyltetrahydrofolate. 5,10-Methylenetetrahydrofolate + NADP+ <=> 5,10-Methenyltetrahydrofolate + NADPH (R01220, EC 1.5.1.5). Catalysed by methylenetetrahydrofolate dehydrogenase (NADP+) / methenyltetrahydrofolate cyclohydrolase: HC352_06580.
3) 5,10-Methenyltetrahydrofolate <=> 10-Formyltetrahydrofolate. 5,10-Methenyltetrahydrofolate + H2O <=> 10-Formyltetrahydrofolate + H+ (R01655, EC 3.5.4.9). Catalysed by methylenetetrahydrofolate dehydrogenase (NADP+) / methenyltetrahydrofolate cyclohydrolase: HC352_06580.
4) 10-Formyltetrahydrofolate => Tetrahydrofolate. Tetrahydrofolate + Formate + ATP <=> ADP + Orthophosphate + 10-Formyltetrahydrofolate (R00943, EC 6.3.4.3). Catalysed by formate--tetrahydrofolate ligase: HC352_03765.

Lipoic acid biosynthesis, plants and bacteria, octanoyl-ACP => dihydrolipoyl-E2/H (module M00881, complete in this genome)
1) Octanoyl-[acp] => [Lipoyl-carrier protein E2]-N6-octanoyl-L-lysine. Octanoyl-[acp] + Lipoyl-carrier protein E2 <=> [Lipoyl-carrier protein E2]-N6-octanoyl-L-lysine + Acyl-carrier protein (R12427, EC 2.3.1.181). Catalysed by lipoyl(octanoyl) transferase: lipB (HC352_07450).
2) [Lipoyl-carrier protein E2]-N6-octanoyl-L-lysine => Enzyme N6-(dihydrolipoyl)lysine. [Lipoyl-carrier protein E2]-N6-octanoyl-L-lysine + [Fe-S] cluster scaffold protein carrying a [4Fe-4S]2+ cluster + 2 S-Adenosyl-L-methionine + 2 Reduced [2Fe-2S] ferredoxin + 8 H+ <=> Enzyme N6-(dihydrolipoyl)lysine + [Fe-S] cluster scaffold protein + 2 Hydrogen sulfide + 4 Fe2+ + 2 L-Methionine + 2 5'-Deoxyadenosine + 2 Oxidized [2Fe-2S] ferredoxin (R12423, EC 2.8.1.8). Catalysed by lipoyl synthase: HC352_07455.
3) From the substrate of step 1: Octanoyl-[acp] => [Glycine cleavage system H]-N6-octanoyl-L-lysine. Octanoyl-[acp] + Glycine cleavage system H <=> [Glycine cleavage system H]-N6-octanoyl-L-lysine + Acyl-carrier protein (R12428, EC 2.3.1.181). Catalysed by lipoyl(octanoyl) transferase: lipB.
4) [Glycine cleavage system H]-N6-octanoyl-L-lysine => Dihydrolipoylprotein. [Glycine cleavage system H]-N6-octanoyl-L-lysine + [Fe-S] cluster scaffold protein carrying a [4Fe-4S]2+ cluster + 2 S-Adenosyl-L-methionine + 2 Reduced [2Fe-2S] ferredoxin + 8 H+ <=> Dihydrolipoylprotein + [Fe-S] cluster scaffold protein + 2 Hydrogen sulfide + 4 Fe2+ + 2 L-Methionine + 2 5'-Deoxyadenosine + 2 Oxidized [2Fe-2S] ferredoxin (R12424, EC 2.8.1.8). Catalysed by lipoyl synthase: HC352_07455.

Menaquinone biosynthesis, chorismate (+ polyprenyl-PP) => menaquinol (module M00116, partly present)
1) Chorismate <=> Isochorismate (R01717, EC 5.4.4.2). Catalysed by menaquinone-specific isochorismate synthase: HC352_01405.
2) Isochorismate => 2-Succinyl-5-enolpyruvyl-6-hydroxy-3-cyclohexene-1-carboxylate. Isochorismate + 2-Oxoglutarate <=> 2-Succinyl-5-enolpyruvyl-6-hydroxy-3-cyclohexene-1-carboxylate + CO2 (R08165, EC 2.2.1.9). Catalysed by 2-succinyl-5-enolpyruvyl-6-hydroxy-3-cyclohexene-1-carboxylate synthase: menD (HC352_01395).
3) 2-Succinyl-5-enolpyruvyl-6-hydroxy-3-cyclohexene-1-carboxylate => (1R,6R)-6-Hydroxy-2-succinylcyclohexa-2,4-diene-1-carboxylate. Reaction R08166. No gene is listed for this step.
4) (1R,6R)-6-Hydroxy-2-succinylcyclohexa-2,4-diene-1-carboxylate => 2-Succinylbenzoate. 2-Succinylbenzoate + H2O <=> (1R,6R)-6-Hydroxy-2-succinylcyclohexa-2,4-diene-1-carboxylate (R04031, EC 4.2.1.113). Catalysed by o-succinylbenzoate synthase: HC352_01390.
5) 2-Succinylbenzoate => 2-Succinylbenzoyl-CoA. ATP + 2-Succinylbenzoate + CoA <=> AMP + Diphosphate + 2-Succinylbenzoyl-CoA (R04030, EC 6.2.1.26). Catalysed by o-succinylbenzoate---CoA ligase: HC352_01380.
6) 2-Succinylbenzoyl-CoA => 1,4-Dihydroxy-2-naphthoyl-CoA. 2-Succinylbenzoyl-CoA <=> 1,4-Dihydroxy-2-naphthoyl-CoA + H2O (R07263, EC 4.1.3.36). Catalysed by naphthoate synthase: HC352_01385.
7) 1,4-Dihydroxy-2-naphthoyl-CoA => 1,4-Dihydroxy-2-naphthoate. Reaction R07262. No gene is listed for this step.
8) 1,4-Dihydroxy-2-naphthoate + all-trans-Polyprenyl diphosphate => Demethylmenaquinol. all-trans-Polyprenyl diphosphate + 1,4-Dihydroxy-2-naphthoate <=> Demethylmenaquinol + Diphosphate + CO2 (R10757, EC 2.5.1.74). Catalysed by 1,4-dihydroxy-2-naphthoate polyprenyltransferase: HC352_01375.
9) Demethylmenaquinol => Menaquinol. Demethylmenaquinol + S-Adenosyl-L-methionine <=> Menaquinol + S-Adenosyl-L-homocysteine (R09736, EC 2.1.1.163). Catalysed by demethylmenaquinone methyltransferase / 2-methoxy-6-polyprenyl-1,4-benzoquinol methylase: HC352_01410.

De novo pyrimidine biosynthesis, glutamine (+ PRPP) => UMP (module M00051, partly present)
1) L-Glutamine => Carbamoyl phosphate. 2 ATP + L-Glutamine + HCO3- + H2O <=> 2 ADP + Orthophosphate + L-Glutamate + Carbamoyl phosphate (R00575, EC 6.3.5.5). Catalysed by carbamoyl-phosphate synthase large subunit: carB (HC352_04980).
2) Carbamoyl phosphate => N-Carbamoyl-L-aspartate. Carbamoyl phosphate + L-Aspartate <=> Orthophosphate + N-Carbamoyl-L-aspartate (R01397, EC 2.1.3.2). Catalysed by aspartate carbamoyltransferase catalytic subunit: pyrB (HC352_04955).
3) N-Carbamoyl-L-aspartate => (S)-Dihydroorotate. (S)-Dihydroorotate + H2O <=> N-Carbamoyl-L-aspartate (R01993, EC 3.5.2.3). Catalysed by dihydroorotase: HC352_04985.
4) (S)-Dihydroorotate => Orotate. (S)-Dihydroorotate + NAD+ <=> Orotate + H+ + NADH (R01869, EC 1.3.1.14). Catalysed by dihydroorotate dehydrogenase electron transfer subunit: HC352_04975; dihydroorotate dehydrogenase (NAD+) catalytic subunit: HC352_04970.
5) Orotate + 5-Phospho-alpha-D-ribose 1-diphosphate => Orotidine 5'-phosphate. Orotidine 5'-phosphate + Diphosphate <=> Orotate + 5-Phospho-alpha-D-ribose 1-diphosphate (R01870, EC 2.4.2.10). Catalysed by orotate phosphoribosyltransferase: HC352_04960.
6) Orotidine 5'-phosphate => UMP. Orotidine 5'-phosphate <=> UMP + CO2 (R00965, EC 4.1.1.23). Catalysed by orotidine-5'-phosphate decarboxylase: pyrF (HC352_04965).

Pantothenate biosynthesis, valine/L-aspartate => pantothenate (module M00119, partly present)
1) L-Valine <=> 3-Methyl-2-oxobutanoic acid. L-Valine + 2-Oxoglutarate <=> 3-Methyl-2-oxobutanoic acid + L-Glutamate (R01214, EC 2.6.1.42). Catalysed by branched-chain amino acid aminotransferase: HC352_02215.
2) 3-Methyl-2-oxobutanoic acid => 2-Dehydropantoate. 5,10-Methylenetetrahydrofolate + 3-Methyl-2-oxobutanoic acid + H2O <=> Tetrahydrofolate + 2-Dehydropantoate (R01226, EC 2.1.2.11). Catalysed by 3-methyl-2-oxobutanoate hydroxymethyltransferase: panB (HC352_03485).
3) 2-Dehydropantoate => (R)-Pantoate. Reaction R02472. No gene is listed for this step.
4) New starting compound: L-Aspartate => beta-Alanine. L-Aspartate <=> beta-Alanine + CO2 (R00489, EC 4.1.1.11). Catalysed by aspartate 1-decarboxylase: HC352_01270.
5) (R)-Pantoate + beta-Alanine => Pantothenate. ATP + (R)-Pantoate + beta-Alanine <=> AMP + Diphosphate + Pantothenate (R02473, EC 6.3.2.1). Catalysed by pantoate--beta-alanine ligase: HC352_01265.

Pyrimidine ribonucleotide biosynthesis, UMP => UDP/UTP,CDP/CTP (module M00052, partly present)
1) UMP <=> UDP. ATP + UMP <=> ADP + UDP (R00158, EC 2.7.4.22). Catalysed by uridylate kinase: HC352_02910.
2) UDP <=> UTP. ATP + UDP <=> ADP + UTP (R00156, EC 2.7.4.6). Catalysed by nucleoside-diphosphate kinase: ndk.
3) UTP => CTP. Reaction R00571 or R00573. No gene is listed for this step.
4) CTP <=> CDP. ATP + CDP <=> ADP + CTP (R00570, EC 2.7.4.6). Catalysed by nucleoside-diphosphate kinase: ndk.

Further reactions
* L-Glutamate => L-Glutamyl-tRNA(Glu). tRNA(Glu) + L-Glutamate + ATP <=> L-Glutamyl-tRNA(Glu) + Diphosphate + AMP (R05578, EC 6.1.1.17). Catalysed by glutamyl-tRNA synthetase: HC352_00850, HC352_05380.
* Protoporphyrin => Heme. Protoporphyrin + Fe2+ <=> Heme + 2 H+ (R00310, EC 4.98.1.1). Catalysed by protoporphyrin/coproporphyrin ferrochelatase: hemH (HC352_05825).
* 3-Ketoglutaryl-[acp] methyl ester => 3-Hydroxyglutaryl-[acp] methyl ester. 3-Ketoglutaryl-[acp] methyl ester + NADPH + H+ <=> 3-Hydroxyglutaryl-[acp] methyl ester + NADP+ (R10116, EC 1.1.1.100). Catalysed by 3-oxoacyl-[acyl-carrier protein] reductase: HC352_04655.
* 3-Ketopimeloyl-[acp] methyl ester => 3-Hydroxypimeloyl-[acp] methyl ester. 3-Ketopimeloyl-[acp] methyl ester + NADPH + H+ <=> 3-Hydroxypimeloyl-[acp] methyl ester + NADP+ (R10120, EC 1.1.1.100). Catalysed by 3-oxoacyl-[acyl-carrier protein] reductase: HC352_04655.
* Riboflavin => FMN. ATP + Riboflavin <=> ADP + FMN (R00549, EC 2.7.1.26). Catalysed by riboflavin kinase / FMN adenylyltransferase: HC352_03030.
* FMN => FAD. ATP + FMN <=> Diphosphate + FAD (R00161, EC 2.7.7.2). Catalysed by riboflavin kinase / FMN adenylyltransferase: HC352_03030.
* Thiamin monophosphate => Thiamin diphosphate. ATP + Thiamin monophosphate <=> ADP + Thiamin diphosphate (R00617, EC 2.7.4.16). Catalysed by thiamine-monophosphate kinase: thiL (HC352_05295).
* 2-Methoxy-6-all-trans-polyprenyl-1,4-benzoquinol => 5-Methoxy-2-methyl-3-(all-trans-polyprenyl)benzene-1,4-diol. S-Adenosyl-L-methionine + 2-Methoxy-6-all-trans-polyprenyl-1,4-benzoquinol <=> S-Adenosyl-L-homocysteine + 5-Methoxy-2-methyl-3-(all-trans-polyprenyl)benzene-1,4-diol (R09737, EC 2.1.1.201). Catalysed by demethylmenaquinone methyltransferase / 2-methoxy-6-polyprenyl-1,4-benzoquinol methylase: HC352_01410.
* Coproporphyrin III => Fe-coproporphyrin III. Fe-coproporphyrin III + 2 H+ <=> Coproporphyrin III + Fe2+ (R11329, EC 4.99.1.9). Catalysed by protoporphyrin/coproporphyrin ferrochelatase: hemH.
* Nicotinate D-ribonucleotide => Deamino-NAD+. ATP + Nicotinate D-ribonucleotide <=> Diphosphate + Deamino-NAD+ (R03005, EC 2.7.7.18). Catalysed by nicotinate-nucleotide adenylyltransferase: HC352_05170.
* Deamino-NAD+ => NAD+. ATP + Deamino-NAD+ + Ammonia <=> AMP + Diphosphate + NAD+ (R00189, EC 6.3.1.5). Catalysed by NAD+ synthase: nadE (HC352_05780).
* D-Fructose 6-phosphate => D-Mannose 6-phosphate. D-Mannose 6-phosphate <=> D-Fructose 6-phosphate (R00772, EC 5.3.1.8). Catalysed by mannose-6-phosphate isomerase: manA (HC352_07975).
* 7,8-Dihydroneopterin => 6-(Hydroxymethyl)-7,8-dihydropterin. 7,8-Dihydroneopterin <=> Glycolaldehyde + 6-(Hydroxymethyl)-7,8-dihydropterin (R03504, EC 4.1.2.25). Catalysed by dihydroneopterin aldolase / 2-amino-4-hydroxy-6-hydroxymethyldihydropteridine diphosphokinase: folK (HC352_01240).
* 6-(Hydroxymethyl)-7,8-dihydropterin => Dihydropteroate. 6-(Hydroxymethyl)-7,8-dihydropterin + 4-Aminobenzoate <=> Dihydropteroate + H2O (R03066, EC 2.5.1.15). Catalysed by dihydropteroate synthase: folP (HC352_01235).
* 6-Hydroxymethyl-7,8-dihydropterin diphosphate => Dihydropteroate. 6-Hydroxymethyl-7,8-dihydropterin diphosphate + 4-Aminobenzoate <=> Diphosphate + Dihydropteroate (R03067, EC 2.5.1.15). Catalysed by dihydropteroate synthase: folP.
* Dihydropteroate => Dihydrofolate. ATP + Dihydropteroate + L-Glutamate <=> ADP + Orthophosphate + Dihydrofolate (R02237, EC 6.3.2.12, 6.3.2.17). Catalysed by dihydrofolate synthase / folylpolyglutamate synthase: HC352_02755.
* Dihydrofolate <=> Tetrahydrofolate. Tetrahydrofolate + NAD+ <=> Dihydrofolate + NADH + H+ (R00936, EC 1.5.1.3). Catalysed by dihydrofolate reductase: HC352_02095.
* Dihydrofolate <=> Tetrahydrofolate. Tetrahydrofolate + NADP+ <=> Dihydrofolate + NADPH + H+ (R00939, EC 1.5.1.3). Catalysed by dihydrofolate reductase: HC352_02095.
* 3-Sulfopyruvate => Sulfoacetaldehyde. 3-Sulfopyruvate <=> Sulfoacetaldehyde + CO2 (R05774, EC 4.1.1.79). Catalysed by sulfopyruvate decarboxylase subunit alpha: HC352_05110.
* GTP => (8S)-3',8-Cyclo-7,8-dihydroguanosine 5'-triphosphate. GTP + S-Adenosyl-L-methionine + Reduced acceptor <=> (8S)-3',8-Cyclo-7,8-dihydroguanosine 5'-triphosphate + 5'-Deoxyadenosine + L-Methionine + Acceptor (R09394, EC 4.1.99.22). Catalysed by GTP 3',8-cyclase: moaA (HC352_06460).
* (8S)-3',8-Cyclo-7,8-dihydroguanosine 5'-triphosphate => Precursor Z. (8S)-3',8-Cyclo-7,8-dihydroguanosine 5'-triphosphate + H2O <=> Precursor Z + Diphosphate (R11372, EC 4.6.1.17). Catalysed by cyclic pyranopterin monophosphate synthase: moaC (HC352_06435).
* Adenylated molybdopterin => Molybdoenzyme molybdenum cofactor. Adenylated molybdopterin + Molybdate <=> Molybdoenzyme molybdenum cofactor + AMP + H2O (R09735, EC 2.10.1.1). Catalysed by molybdopterin molybdotransferase: HC352_06440, HC352_07915.
* D-Ribose 5-phosphate + D-Glyceraldehyde 3-phosphate + L-Glutamine => Pyridoxal phosphate. D-Ribose 5-phosphate + D-Glyceraldehyde 3-phosphate + L-Glutamine <=> Pyridoxal phosphate + L-Glutamate + 3 H2O + Orthophosphate (R10089, EC 4.3.3.6). Catalysed by pyridoxal 5'-phosphate synthase pdxS subunit: pdxS (HC352_05915); pyridoxal 5'-phosphate synthase pdxT subunit: pdxT (HC352_05910).
* GTP => 7,8-Dihydroneopterin 3'-triphosphate. GTP + H2O <=> 7,8-Dihydroneopterin 3'-triphosphate + Formate (R00424, EC 3.5.4.16). Catalysed by GTP cyclohydrolase IA: folE (HC352_01230).
* NAD+ => NADP+. ATP + NAD+ <=> ADP + NADP+ (R00104, EC 2.7.1.23). Catalysed by NAD+ kinase: HC352_04570.
* Dihydrofolate <=> Folate. Dihydrofolate + NAD+ <=> Folate + NADH + H+ (R02235, EC 1.5.1.3). Catalysed by dihydrofolate reductase: HC352_02095.
* Folate => Tetrahydrofolate. Tetrahydrofolate + 2 NAD+ <=> Folate + 2 NADH + 2 H+ (R00937, EC 1.5.1.3). Catalysed by dihydrofolate reductase: HC352_02095.
* Tetrahydrofolate <=> THF-L-glutamate. ATP + Tetrahydrofolate + L-Glutamate <=> ADP + Orthophosphate + THF-L-glutamate (R00942, EC 6.3.2.17). Catalysed by dihydrofolate synthase / folylpolyglutamate synthase: HC352_02755.
* Folate => Tetrahydrofolate. Tetrahydrofolate + 2 NADP+ <=> Folate + 2 NADPH + 2 H+ (R00940, EC 1.5.1.3). Catalysed by dihydrofolate reductase: HC352_02095.
* Dihydrofolate <=> Folate. Dihydrofolate + NADP+ <=> Folate + NADPH + H+ (R02236, EC 1.5.1.3). Catalysed by dihydrofolate reductase: HC352_02095.
* Enzyme N6-(dihydrolipoyl)lysine <=> Enzyme N6-(lipoyl)lysine. Enzyme N6-(dihydrolipoyl)lysine + NAD+ <=> Enzyme N6-(lipoyl)lysine + NADH + H+ (R07618, EC 1.8.1.4). Catalysed by dihydrolipoyl dehydrogenase: lpdA (HC352_03525).
* L-Methionine => S-Adenosyl-L-methionine. Orthophosphate + Diphosphate + S-Adenosyl-L-methionine <=> ATP + L-Methionine + H2O (R00177, EC 2.5.1.6). Catalysed by S-adenosylmethionine synthetase: HC352_04070.
* Nicotinamide => Nicotinate. Nicotinamide + H2O <=> Nicotinate + Ammonia (R01268, EC 3.5.1.19). Catalysed by nicotinamidase/pyrazinamidase: HC352_07845.
* Nicotinate => Nicotinate D-ribonucleotide. Nicotinate D-ribonucleotide + Diphosphate + ADP + Orthophosphate <=> Nicotinate + 5-Phospho-alpha-D-ribose 1-diphosphate + ATP + H2O + H+ (R01724, EC 6.3.4.21). Catalysed by nicotinate phosphoribosyltransferase: HC352_05735.
* 7,8-Dihydrobiopterin => Tetrahydrobiopterin. Tetrahydrobiopterin + NADP+ <=> 7,8-Dihydrobiopterin + NADPH + H+ (R11765, EC 1.5.1.3). Catalysed by dihydrofolate reductase: HC352_02095.
* THF-polyglutamate <=> THF-polyglutamate. ATP + THF-polyglutamate(n) + L-Glutamate <=> ADP + Orthophosphate + THF-polyglutamate(n+1) (R04241, EC 6.3.2.17). Catalysed by dihydrofolate synthase / folylpolyglutamate synthase: HC352_02755.

Modules complete in this genome
* Adenine ribonucleotide biosynthesis, IMP => ADP,ATP (M00049)
* C1-unit interconversion, prokaryotes (M00140)
* Coenzyme A biosynthesis, pantothenate => CoA (M00120)
* Lipoic acid biosynthesis, plants and bacteria, octanoyl-ACP => dihydrolipoyl-E2/H (M00881)
* Pyridoxal phosphate biosynthesis, R5P + glyceraldehyde-3P + glutamine => pyridoxal-P (M00916)
